One subsystem of I49 (AGStecher/OMM12-Resource), a genome-scale metabolic model of Limosilactobacillus reuteri: 3 reactions and 1 gene.

1. L-Ornithine:2-oxo-acid aminotransferase, EC 2.6.1.13
   2-Oxoglutarate + Ornithine <-> L-Glutamate + L-Glutamate5-semialdehyde  (cytosol)
   Genes: QQR15404_1
   KEGG R00667; MetaNetX MNXR102220

2. Ornithine ketoacid aminotransferase, EC 2.6.1.13
   2-Oxoglutarate + N2-Succinyl-L-ornithine <-> L-Glutamate + N-Succinyl-L-glutamate 5-semialdehyde  (cytosol)
   Genes: QQR15404_1

3. L-ornithine:2-oxoglutarate aminotransferase, EC 2.6.1.13
   2-Oxoglutarate + Ornithine -> H2O + H+ + L-Glutamate + 3,4-Dihydro-2H-Pyrrole-2-carboxylate  (cytosol)
   Genes: QQR15404_1
   KEGG R00668; MetaNetX MNXR106635

Subsystem: L-arginine degradation I (arginase pathway)